One subsystem of SRR9220104.asm1 (Gibbons-Lab/2021_microbiome_course_data), a genome-scale metabolic model of an organism or community that the file does not name: 58 reactions and 55 genes.
The model file names no subsystems; reactions are grouped by the subsystem or pathway that their identifiers have in BiGG, VMH, KEGG or MetaCyc, so a group may be only a fragment of its pathway.

1. Acetylornithine deacetylase, EC 3.5.1.14, 3.5.1.16
   N2-Acetyl-L-ornithine + H2O → Acetate + Ornithine  (cytosol)
   Genes: k141_440_84 or k141_757_14
   Rhea 15941, 15942; KEGG R00669; MetaNetX MNXR95377

2. Ornithine carbamoyltransferase, EC 2.1.3.3
   Carbamoyl phosphate + Ornithine ⇌ L-Citrulline + H+ + Phosphate  (cytosol)
   Genes: k141_751_32
   Rhea 19513, 19514; KEGG R01398; MetaNetX MNXR102137

3. Argininosuccinate synthase, EC 6.3.4.5
   L-Aspartate + ATP + L-Citrulline → AMP + N(omega)-(L-Arginino)succinate + H+ + Diphosphate  (cytosol)
   Genes: k141_605_282 or k141_757_11
   Rhea 10932, 10933; KEGG R01954; MetaNetX MNXR138060

4. Argininosuccinate lyase, EC 4.3.2.1
   N(omega)-(L-Arginino)succinate ⇌ L-Arginine + Fumarate  (cytosol)
   Genes: k141_605_282 or k141_757_11
   Rhea 24020, 24021; KEGG R01086; MetaNetX MNXR138059

5. Arginine decarboxylase, EC 4.1.1.19
   L-Arginine + H+ → Agmatine + CO2  (cytosol)
   Genes: k141_605_44 or k141_751_187
   Rhea 17641, 17642; KEGG R00566; MetaNetX MNXR95940

6. Agmatinase, EC 3.5.3.11
   Agmatine + H2O → Putrescine + Urea  (cytosol)
   Genes: k141_605_42
   Rhea 13929, 13930; KEGG R01157; MetaNetX MNXR95554

7. Putrescine Transaminase, EC 2.6.1.29, 2.6.1.82
   2-Oxoglutarate + Putrescine → 4-Aminobutanal + L-Glutamate  (cytosol)
   Genes: k141_605_184 or k141_656_159
   Rhea 23816, 23817; KEGG R01155; MetaNetX MNXR103337

8. Aminobutyraldehyde dehydrogenase, EC 1.2.1.-, 1.2.1.19, 1.2.1.3
   4-Aminobutanal + H2O + NAD+ → 4-Aminobutanoate + 2 H+ + NADH  (cytosol)
   Genes: k141_107_180 or k141_374_35 or k141_440_122 or k141_440_16 or k141_440_66 or k141_442_42
   Rhea 19105, 19106; KEGG R02549; MetaNetX MNXR95191

9. 4-aminobutyrate transaminase, EC 2.6.1.19
   4-Aminobutanoate + 2-Oxoglutarate → L-Glutamate + Succinic semialdehyde  (cytosol)
   Genes: k141_440_120 or k141_442_44 or k141_656_159
   Rhea 23352, 23353; KEGG R01648; MetaNetX MNXR95186

10. N-acetylglutamate synthase, EC 2.3.1.1
   Acetyl-CoA + L-Glutamate → N-Acetyl-L-glutamate + CoA + H+  (cytosol)
   Genes: k141_440_11 or k141_536_92
   Rhea 24292, 24293; KEGG R00259; MetaNetX MNXR95259

11. Acetylglutamate kinase, EC 2.7.2.8
   N-Acetyl-L-glutamate + ATP → N-Acetyl-L-glutamyl 5-phosphate + ADP  (cytosol)
   Genes: k141_757_12
   Rhea 14629, 14630; KEGG R02649; MetaNetX MNXR95256

12. N-acetyl-g-glutamyl-phosphate reductase, EC 1.2.1.38
   N-Acetyl-L-glutamate 5-semialdehyde + NADP+ + Phosphate ⇌ N-Acetyl-L-glutamyl 5-phosphate + H+ + NADPH  (cytosol)
   Genes: k141_757_13
   Rhea 21588, 21589; KEGG R03443; MetaNetX MNXR95530

13. Acetylornithine transaminase, EC 2.6.1.11
   N2-Acetyl-L-ornithine + 2-Oxoglutarate ⇌ N-Acetyl-L-glutamate 5-semialdehyde + L-Glutamate  (cytosol)
   Genes: k141_335_163 or k141_440_120 or k141_442_44 or k141_605_184 or k141_656_159
   Rhea 18049, 18050; KEGG R02283; MetaNetX MNXR95388

14. N-acetylornithine deacetylase
   N-Acetyl-L-glutamate 5-semialdehyde + H2O → Acetate + L-Glutamate 5-semialdehyde  (cytosol)
   Genes: k141_757_14
   Rhea 30503, 30504; MetaNetX MNXR101860

15. L-glutamate 5-semialdehyde dehydratase (spontaneous)
   L-Glutamate 5-semialdehyde → 1-Pyrroline-5-carboxylate + H2O + H+  (cytosol)
   Genes: none (spontaneous)
   Rhea 28234, 28235; KEGG R03314; MetaNetX MNXR99897

16. 1-pyrroline-5-carboxylate dehydrogenase, EC 1.2.1.88, 1.5.1.12
   1-Pyrroline-5-carboxylate + 2 H2O + NAD+ → L-Glutamate + H+ + NADH  (cytosol)
   Genes: k141_441_168
   Rhea 16417, 16418; KEGG R00707; MetaNetX MNXR102301

17. Glutamate 5-kinase, EC 2.7.2.11
   ATP + L-Glutamate → ADP + L-Glutamate 5-phosphate  (cytosol)
   Genes: k141_107_264 or k141_107_265
   Rhea 14877, 14878; KEGG R00239; MetaNetX MNXR100277

18. Glutamate-5-semialdehyde dehydrogenase, EC 1.2.1.41
   L-Glutamate 5-phosphate + H+ + NADPH → L-Glutamate 5-semialdehyde + NADP+ + Phosphate  (cytosol)
   Genes: k141_107_264
   Rhea 19541, 19542; KEGG R03313; MetaNetX MNXR99896

19. Ornithine transaminase, EC 2.6.1.13
   2-Oxoglutarate + Ornithine ⇌ L-Glutamate 5-semialdehyde + L-Glutamate  (cytosol)
   Genes: k141_335_163 or k141_442_44 or k141_605_184
   Rhea 25160, 25161; KEGG R00667; MetaNetX MNXR102220

20. 2-keto-4-methylthiobutyrate transamination, EC 2.6.1.5, 2.6.1.57
   2-keto-4-methylthiobutyrate + L-Glutamate → 2-Oxoglutarate + L-Methionine  (cytosol)
   Genes: k141_751_248
   Rhea 25796, 25797; KEGG R07396; MetaNetX MNXR95923

21. L erythro 4 Hydroxyglutamate2 oxoglutarate aminotransferase, EC 2.6.1.23
   2-Oxoglutarate + L erythro 4 Hydroxyglutamate → 4 Hydroxy 2 oxoglutarate + L-Glutamate  (cytosol)
   Genes: k141_31_86 or k141_440_21 or k141_441_252 or k141_441_447 or k141_521_68 or k141_751_248
   MetaNetX MNXR97908

22. Succinylornithine transaminase, EC 2.6.1.81
   2-Oxoglutarate + N2-Succinyl-L-ornithine → L-Glutamate + N2-Succinyl-L-glutamate 5-semialdehyde  (cytosol)
   Genes: k141_335_163 or k141_442_44
   Rhea 16953, 16954; KEGG R04217; MetaNetX MNXR104477

23. Succinylglutamic semialdehyde dehydrogenase, EC 1.2.1.71
   H2O + NAD+ + N2-Succinyl-L-glutamate 5-semialdehyde → 2 H+ + NADH + N2-Succinyl-L-glutamate  (cytosol)
   Genes: k141_442_42
   Rhea 10812, 10813; KEGG R05049; MetaNetX MNXR104368

24. Succinylglutamate desuccinylase, EC 3.5.1.96
   H2O + N2-Succinyl-L-glutamate → L-Glutamate + Succinate  (cytosol)
   Genes: k141_442_40
   Rhea 15169, 15170; KEGG R00411; MetaNetX MNXR104362

25. Glutamate 5 semialdehyde dehydrogenase, EC 1.2.1.41
   L-Glutamate 5-phosphate + H+ + NADH → L-Glutamate 5-semialdehyde + NAD+ + Phosphate  (cytosol)
   Genes: k141_107_264
   MetaNetX MNXR99898

26. Pyrroline-5-carboxylate reductase, EC 1.5.1.2
   1-Pyrroline-5-carboxylate + 2 H+ + NADPH → NADP+ + L-Proline  (cytosol)
   Genes: k141_107_110
   Rhea 14109, 14110; KEGG R01251; MetaNetX MNXR102302

27. Proline dehydrogenase, EC 1.5.-.-, 1.5.99.8
   FAD + L-Proline → 1-Pyrroline-5-carboxylate + FADH2 + H+  (cytosol)
   Genes: k141_441_168
   Rhea 26124, 26125; KEGG R10507; MetaNetX MNXR103187

28. Pyrroline-5-carboxylate reductase(nadh), EC 1.5.1.2, 1.5.99.8
   1-Pyrroline-5-carboxylate + 2 H+ + NADH → NAD+ + L-Proline  (cytosol)
   Genes: k141_107_110
   Rhea 14105, 14106; KEGG R01248; MetaNetX MNXR102303

29. Proline dehydrogenase (q8)
   L-Proline + Ubiquinone-8 → 1-Pyrroline-5-carboxylate + H+ + Ubiquinol-8  (cytosol)
   Genes: k141_441_168

30. PROR
   L-Proline ⇌ D-Proline + H+  (cytosol)

31. Succinate-semialdehyde dehydrogenase (NAD), EC 1.2.1.16, 1.2.1.24
   H2O + NAD+ + Succinic semialdehyde → 2 H+ + NADH + Succinate  (cytosol)
   Genes: k141_31_156 or k141_440_189 or k141_605_234 or k141_656_160
   Rhea 13217, 13218; KEGG R00713; MetaNetX MNXR104540

32. Succinate-semialdehyde dehydrogenase (NADP), EC 1.2.1.16, 1.2.1.79
   H2O + NADP+ + Succinic semialdehyde → 2 H+ + NADPH + Succinate  (cytosol)
   Genes: k141_31_156 or k141_440_189 or k141_510_139 or k141_656_160
   Rhea 13213, 13214; KEGG R00714; MetaNetX MNXR104541

33. Spermidine synthase, EC 2.5.1.16
   S-Adenosylmethioninamine + Putrescine → 5-Methylthioadenosine + H+ + Spermidine  (cytosol)
   Genes: k141_251_268
   Rhea 12721, 12722; KEGG R01920; MetaNetX MNXR95860

34. Methylthioadenosine nucleosidase, EC 3.2.2.16, 3.2.2.9
   5-Methylthioadenosine + H2O → 5-Methylthio-D-ribose + Adenine  (cytosol)
   Genes: k141_251_306
   Rhea 13617, 13618; KEGG R01401; MetaNetX MNXR101744

35. 5-methylthioribose kinase, EC 2.7.1.100
   5-Methylthio-D-ribose + ATP → 5-Methylthio-5-deoxy-D-ribose 1-phosphate + ADP + H+  (cytosol)
   Rhea 22312, 22313; KEGG R04143; MetaNetX MNXR101760

36. 5-methylthioribose-1-phosphate isomerase, EC 5.3.1.23
   5-Methylthio-5-deoxy-D-ribose 1-phosphate ⇌ 5-Methylthio-5-deoxy-D-ribulose 1-phosphate  (cytosol)
   Rhea 19989, 19990; KEGG R04420; MetaNetX MNXR101759

37. 5-Methylthio-5-deoxy-D-ribulose 1-phosphate dehydratase, EC 4.2.1.109
   5-Methylthio-5-deoxy-D-ribulose 1-phosphate → 2,3-diketo-5-methylthio-1-phosphopentane + H2O  (cytosol)
   Rhea 15549, 15550; KEGG R07392; MetaNetX MNXR125830

38. Glutathionylspermidine synthetase, EC 6.3.1.8, 6.3.1.9
   ATP + Reduced glutathione + Spermidine → ADP + Glutathionylspermidine + H+ + Phosphate  (cytosol)
   Genes: k141_605_109
   Rhea 21272, 21273; KEGG R01917; MetaNetX MNXR100438

39. Glutathionylspermidine amidase, EC 3.5.1.-, 3.5.1.78
   Glutathionylspermidine + H2O → Reduced glutathione + Spermidine  (cytosol)
   Genes: k141_605_109
   Rhea 17173, 17174; KEGG R01918; MetaNetX MNXR100437

40. Arginine racemase
   L-Arginine ⇌ D-Arginine  (cytosol)
   Genes: k141_751_249

41. Arginine succinyltransferase, EC 2.3.1.109
   L-Arginine + Succinyl-CoA → CoA + H+ + N2-Succinyl-L-arginine  (cytosol)
   Genes: k141_442_43
   Rhea 15185, 15186; KEGG R00832; MetaNetX MNXR96115

42. Succinylarginine dihydrolase, EC 3.5.3.23
   2 H2O + 2 H+ + N2-Succinyl-L-arginine → CO2 + 2 Ammonium + N2-Succinyl-L-ornithine  (cytosol)
   Genes: k141_442_41
   Rhea 19533, 19534; KEGG R04189; MetaNetX MNXR104239

43. Ornithine carbamoyltransferase  catabolic
   L-Citrulline + H+ + Phosphate → Carbamoyl phosphate + Ornithine  (cytosol)
   Genes: k141_751_32

44. Ornithine Decarboxylase, EC 4.1.1.17
   H+ + Ornithine → CO2 + Putrescine  (cytosol)
   Genes: k141_521_147 or k141_605_72
   Rhea 22964, 22965; KEGG R00670; MetaNetX MNXR102209

45. Adenosylmethionine decarboxylase, EC 4.1.1.50
   S-Adenosyl-L-methionine + H+ → S-Adenosylmethioninamine + CO2  (cytosol)
   Genes: k141_251_267
   Rhea 15981, 15982; KEGG R00178; MetaNetX MNXR95455

46. Aminopeptidase (pro-gly)
   H2O + L-Prolinylglycine → Glycine + L-Proline  (cytosol)
   Genes: k141_107_270 or k141_441_248 or k141_510_65 or k141_751_26
   Rhea 28799, 28800; MetaNetX MNXR95829

47. Arginine decarboxylase, EC 4.1.1.19
   L-Arginine + H+ → Agmatine + CO2  (periplasm)
   Genes: k141_605_44
   Rhea 17641, 17642; KEGG R00566; MetaNetX MNXR95940

48. Carbamoyl-phosphate synthase (glutamine-hydrolysing), EC 6.3.5.5
   2 ATP + L-Glutamine + H2O + Bicarbonate → 2 ADP + Carbamoyl phosphate + L-Glutamate + 2 H+ + Phosphate  (cytosol)
   Genes: k141_251_183 or k141_251_184 or k141_751_38 or (k141_251_183 and k141_251_184)
   Rhea 18633, 18634; KEGG R00575; MetaNetX MNXR96485

49. Oxoarginine decarboxylase, EC 4.1.1.75
   2-Oxoarginine + H+ → CO2 + 4-Guanidinobutanal  (cytosol)
   Rhea 11340, 11341; KEGG R03178; MetaNetX MNXR102132

50. 4 Guanidinobutanoate, EC 1.2.1.54
   4-Guanidinobutanal + H2O + NAD+ → 4 Guanidinobutanoate + 2 H+ + NADH  (cytosol)
   Genes: k141_440_122
   Rhea 14381, 14382; KEGG R03177; MetaNetX MNXR100083

51. 4-Guanidinobutanoate amidinohydrolase, EC 3.5.3.7
   4 Guanidinobutanoate + H2O → 4-Aminobutanoate + Urea  (cytosol)
   Genes: k141_605_42
   Rhea 19501, 19502; KEGG R01990; MetaNetX MNXR100467

52. L hydroxyproline reductase  NAD, EC 1.5.1.12, 1.5.1.2
   L 1 Pyrroline 3 hydroxy 5 carboxylate + 2 H+ + NADH → Trans 4 Hydroxy L proline + NAD+  (cytosol)
   Genes: k141_107_110
   KEGG R03291; MetaNetX MNXR100698

53. L hydroxyproline reductase  NADP, EC 1.5.1.12, 1.5.1.2
   L 1 Pyrroline 3 hydroxy 5 carboxylate + 2 H+ + NADPH ⇌ Trans 4 Hydroxy L proline + NADP+  (cytosol)
   Genes: k141_107_110
   KEGG R03293; MetaNetX MNXR100699

54. Trans-4-Hydroxy-L-proline:NAD+ 5-oxidoreductase Arginine and proline metabolism EC:1.5.1.2, EC 1.5.1.12
   Trans 4 Hydroxy L proline + NAD+ ⇌ L 1 Pyrroline 3 hydroxy 5 carboxylate + 2 H+ + NADH  (cytosol)
   Genes: k141_441_168
   KEGG R03291; MetaNetX MNXR100698

55. L-1-pyrroline-3-hydroxy-5-carboxylate dehydrogenase, EC 1.2.1.88, 1.5.1.12
   L 1 Pyrroline 3 hydroxy 5 carboxylate + 2 H2O + NAD+ → L erythro 4 Hydroxyglutamate + H+ + NADH  (cytosol)
   Genes: k141_441_168
   Rhea 31155, 31156; KEGG R04444; MetaNetX MNXR102616

56. PY5CCR
   L 1 Pyrroline 3 hydroxy 5 carboxylate + NADH + 2 H+ → Trans 4 Hydroxy L proline + NAD+  (cytosol)
   Genes: k141_107_110

57. PY5CCR2
   L 1 Pyrroline 3 hydroxy 5 carboxylate + NADPH + 2 H+ → Trans 4 Hydroxy L proline + NADP+  (cytosol)
   Genes: k141_107_110

58. PY5CDHE
   L 1 Pyrroline 3 hydroxy 5 carboxylate + 2 H2O + NADP+ → L erythro 4 Hydroxyglutamate + H+ + NADPH  (cytosol)
   Genes: k141_441_168

Subsystem: Arginine and proline metabolism